AGORA2 Helicobacter pylori OK310, a genome-scale metabolic model of Helicobacter pylori OK310: subsystems with one or two reactions
Reactions are grouped by the subsystem they have in other AGORA2 strains.

Ascorbate and aldarate metabolism
- 2-Dehydro-3-deoxy-L-pentonate → 2,5-Dioxopentanoate + H2O in the cytoplasm. 2-Dehydro-3-deoxy-L-arabinonate hydro-lyase (EC 4.2.1.43), encoded by HPOK310_RS06425 or WP_015429412.1.
- L-gulono-1,4-lactone + H2O ⇌ L-gulonate + H+ in the cytoplasm. L-Gulono-1,4-lactone lactonohydrolase, encoded by WP_015429504.1.

Benzoate degradation
- 2-Hydroxymuconate ⇌ 4-Oxalocrotonate in the cytoplasm. 4-oxalocrotonate tautomerase (EC 5.3.2.6), encoded by HPOK310_RS04495.

Butanoate metabolism
- 2-Oxoglutarate + H+ + NADH ⇌ 2-hydroxyglutarate + NAD+ in the cytoplasm. 2-hydroxyglutarate dehydrogenase (EC 1.1.99.2), encoded by WP_015429224.1 or HPOK310_RS00550.

Zeatin biosynthesis
- ATP + Dimethylallyl diphosphate + H+ ⇌ Isopentenyladenosine-5-triphosphate + Diphosphate in the cytoplasm. 2-Isopentenyl-diphosphate:ATP delta2-isopentenyltransferase, encoded by WP_015429342.1 or HPOK310_RS05865.
- ADP + Dimethylallyl diphosphate + H+ ⇌ Isopnetenyladenosine-5-diphosphate + Diphosphate in the cytoplasm. 2-Isopentenyl-diphosphate:ADP delta2-isopentenyltransferase, encoded by WP_015429342.1 or HPOK310_RS05865.

Carbon fixation pathways in prokaryotes
- 3-hydroxypropanoyl-CoA(4-) ⇌ H2O + acryloyl-CoA(4-) in the cytoplasm. 3-Hydroxypropionyl-CoA hydro-lyase, encoded by HPOK310_RS05175 or WP_015429255.1.

Aminobenzoate degradation
- 4-hydroxybenzoate + H+ ⇌ CO2 + Phenol in the cytoplasm. 4 hydroxybenzoate carboxy lyase phenol forming, encoded by WP_015428502.1.
- Benzamide + H2O → benzoate + Ammonium in the cytoplasm. Acylamide aminohydrolase (EC 3.5.1.4), encoded by HPOK310_RS01515.

Plant polysaccharide degradation
- Apigenin 7-O-beta-D-glucoside + UDP-apiose ⇌ Apigenin 7-O-[beta-D-apiosyl-(1->2)-beta-D-glucoside] + H+ + UDP in the cytoplasm. UDP-apiose:apigenin 7-O-beta-D-glucoside 2-O-beta-D-apiofuranosyltransferase, encoded by HPOK310_RS01450.

Steroid metabolism
- Acetyl-CoA + cortisol ⇌ CoA + Hydrocortisone acetate in the cytoplasm. Acetyl-CoA:cortisol O-acetyltransferase, encoded by cysE [WP_000886316.1].

Nucleotide salvage pathway
- Adenine + 5-Phospho-alpha-D-ribose 1-diphosphate → AMP + Diphosphate in the cytoplasm. Adenine Phosphoribosyltransferase (EC 2.4.2.7, 2.4.2.8), encoded by HPOK310_RS03875 or WP_015427738.1.
- Guanine + 5-Phospho-alpha-D-ribose 1-diphosphate → GMP + Diphosphate in the cytoplasm. Guanine Phosphoribosyltransferase (EC 2.4.2.22, 2.4.2.7, 2.4.2.8), encoded by WP_015428948.1 or HPOK310_RS03100.

Atrazine degradation
- Biuret + H2O ⇌ Allophanate + Ammonium in the cytoplasm. biuret amidohydrolase, encoded by HPOK310_RS02800 or WP_015428896.1.
- Biuret + H2O + H+ ⇌ CO2 + Ammonium + Urea in the cytoplasm. Biuret amidohydrolase, encoded by WP_015428896.1 or HPOK310_RS02800.

Transport, extracellular
- Benzamide [extracellular] ⇌ Benzamide [periplasm]. Benzamide diffusion extracellular to periplasm, no gene assigned.

C5-branched dibasic acid metabolism
- (3S)-Citryl-CoA ⇌ Acetyl-CoA + H+ + Oxaloacetate in the cytoplasm. (3S)-citryl-CoA oxaloacetate-lyase (acetyl-CoA-forming), encoded by HPOK310_RS01510.

Squalene and cholesterol synthesis
- (R)-5-Diphosphomevalonate + ATP → ADP + CO2 + Isopentenyl diphosphate + phosphate in the cytoplasm. Diphosphomevalonate Decarboxylase, Cytosol, encoded by WP_015429051.1.
- Farnesyl diphosphate ⇌ alpha-Farnesene + Diphosphate in the cytoplasm. (2E,6E)-farnesyl-diphosphate diphosphate-lyase(alpha-farnesene-forming), encoded by HPOK310_RS03330 or WP_015428988.1.

Methane metabolism
- alpha,beta-Dihydroxyethyl-ThDP + formaldehyde ⇌ glycerone + H+ + Thiamine diphosphate in the cytoplasm. alpha,beta-Dihydroxyethyl-TPP:formaldehyde glycolaldehydetransferase, encoded by WP_015428747.1.
- formaldehyde + D-xylulose 5-phosphate(2-) ⇌ glycerone + Glyceraldehyde 3-phosphate in the cytoplasm. D-Xylulose-5-phosphate:formaldehyde glycolaldehydetransferase, encoded by WP_015428747.1.

Bile acid metabolism
- Glycodeoxycholic Acid + H2O → deoxycholic acid + Glycine + H+ in the periplasm. Glycodeoxycholate hydrolysis by bile salt hydrolase (EC 3.5.1.24), periplasmatic, no gene assigned.
- H2O + Taurodeoxycholic acid → deoxycholic acid + Taurine in the periplasm. Taurodeoxycholate hydrolysis by bile salt hydrolase (EC 3.5.1.24), periplasmatic, no gene assigned.

tRNA Charging
- L-Glutamyl-tRNA(Glu) + H+ + NADPH → L-Glutamate 1-semialdehyde + NADP+ + tRNA (Glu) in the cytoplasm. glutamyl-tRNA reductase (EC 1.2.1.70), encoded by HPOK310_RS01240 or WP_015428656.1.
- ATP + L-glutamate + tRNA (Glu) → AMP + L-Glutamyl-tRNA(Glu) + Diphosphate in the cytoplasm. Glutamyl-tRNA synthetase (EC 6.1.1.17), encoded by HPOK310_RS02315.

Glyoxylate and dicarboxylate metabolism
- glycolate + O2 → glyoxylate + Hydrogen peroxide in the cytoplasm. Glycolate oxidase (EC 1.1.3.15), encoded by HPOK310_RS04200.
- O2 + (S)-2-Hydroxy acid ⇌ 2-Oxocarboxylate + Hydrogen peroxide in the cytoplasm. (S)-2-Hydroxy-acid:oxygen 2-oxidoreductase, encoded by HPOK310_RS04200.

Geraniol degradation
- H2O + NAD+ + trans-Citral ⇌ Geranic acid + 2 H+ + NADH in the cytoplasm. geranial:NAD+ oxidoreductase, encoded by HPOK310_RS05625 or WP_015429320.1.

Sphingolipid metabolism
- H2O + sphingomyelin betaine → choline phosphate(1-) + N-acylsphingosine + H+ in the cytoplasm. Sphingomyelin Phosphodiesterase (EC 3.1.4.12), encoded by WP_015428565.1 or HPOK310_RS00590.

Selenoamino acid metabolism
- H2O + selenomethionine ⇌ 2-Oxobutanoate + Methaneselenol + Ammonium in the cytoplasm. Cystathionine Gamma-Lyase (EC 4.4.1.1), encoded by 1248726.3.124.peg.
- Selenohomocysteine + L-serine → H2O + Selenocystathionine in the cytoplasm. Selanocystathionine Beta-Synthase (EC 4.2.1.22), encoded by HPOK310_RS00605.

Histidine metabolism
- H2O + Indole-3-acetamide → indole-3-acetate + Ammonium in the cytoplasm. iad[c] amidohydrolase (EC 3.5.1.4), encoded by HPOK310_RS01515.
- 4-Imidazolone-5-propanoate + H2O → N-Formimidoyl-L-glutamate + H+ in the cytoplasm. Imidazolonepropionase (EC 3.5.2.7), encoded by WP_015429571.1 or HPOK310_RS07375.

Taurine and hypotaurine metabolism
- L-cysteate(1-) + H+ → CO2 + Taurine in the cytoplasm. 3-Sulfoalanine Carboxy-Lyase (EC 4.1.1.15, 4.1.1.29), encoded by WP_015429205.1 or HPOK310_RS04825.
- L-arginine + Taurine ⇌ Ornithine + Taurocyamine in the cytoplasm. L-arginine:taurine amidinotransferase, encoded by WP_015429503.1 or HPOK310_RS06995.

Histone phosphorylation
- Protein serine ⇌ [Protein]-D-serine in the cytoplasm. [Protein]-L-serine epimerase, encoded by HPOK310_RS03995 or WP_015429086.1.
- ATP + Protein histidine → ADP + H+ + Protein N-pros-phosphohistidine in the cytoplasm. ATP:protein-L-histidine N(pi)-phosphotransferase, encoded by HPOK310_RS04400 or WP_015429142.1.

Limonene and pinene degradation
- cis-2-Methyl-5-isopropylhexa-2,5-dienal + H2O + NAD+ ⇌ cis-2-Methyl-5-isopropylhexa-2,5-dienoic acid + 2 H+ + NADH in the cytoplasm. cis-2-Methyl-5-isopropylhexa-2,5-dienal dehydrogenase, encoded by WP_015429320.1 or HPOK310_RS05625.
- H2O + NAD+ + trans-2-Methyl-5-isopropylhexa-2,5-dienal ⇌ 2 H+ + NADH + trans-2-Methyl-5-isopropylhexa-2,5-dienoic acid in the cytoplasm. trans-2-Methyl-5-isopropylhexa-2,5-dienal dehydrogenase, encoded by HPOK310_RS05625 or WP_015429320.1.

Naphthalene degradation
- 2-Methylnaphthalene + Fumarate → Naphthyl-2-methyl-succinic acid in the cytoplasm. Spore photoproduct lyase (EC 4.1.99.-), encoded by WP_000601466.1.

Cyanoamino acid metabolism
- (Z)-Phenylacetaldehyde oxime ⇌ Benzyl cyanide + H2O in the cytoplasm. (Z)-phenylacetaldehyde-oxime hydro-lyase, encoded by WP_015429169.1 or HPOK310_RS04580.

Oxidative phosphorylation
- H2O + Diphosphate → H+ + 2 phosphate in the cytoplasm. Inorganic Diphosphatase (EC 3.6.1.1), encoded by HPOK310_RS03635 or ppa [WP_001047362.1].

Isoquinoline alkaloid biosynthesis
- S-Adenosyl-L-methionine + Phospholipid olefinic fatty acid ⇌ S-Adenosyl-L-homocysteine + H+ + Phospholipid methylene fatty acid in the cytoplasm. S-Adenosyl-L-methionine:unsaturated-phospholipid methyltransferase, encoded by HPOK310_RS06935.

Others
- H2O + Peptide-L-methionine + Oxidized thioredoxin ⇌ Peptide-L-methionine (R)-S-oxide + Reduced thioredoxin in the cytoplasm. Peptide-methionine thioredoxin-disulfide S-oxidoreductase, encoded by HPOK310_RS01165.

Bile acid synthesis
- NAD+ + 5beta-cholestane-3alpha,7alpha,26-triol ⇌ H+ + NADH + 3alpha,7alpha-dihydroxy-5beta-cholestan-26-al in the cytoplasm. Alcohol Dehydrogenase Bile Acid Biosynthesis, encoded by HPOK310_RS05195.